One subsystem of AGORA2 Pseudomonas putida KT2440, a genome-scale metabolic model of Pseudomonas putida KT2440, version 2.01: 14 reactions and 8 genes.
Reactions are grouped by the subsystem they have in other AGORA2 strains.

1. 1-deoxy-D-xylulose 5-phosphate synthase, EC 4.1.3.37
   Glyceraldehyde 3-phosphate + H+ + Pyruvate -> CO2 + 1-deoxy-D-xylulose 5-phosphate  (cytoplasm)
   Genes: 160488.4.563.peg

2. 1-deoxy-D-xylulose reductoisomerase, reversible, EC 1.1.1.267
   1-deoxy-D-xylulose 5-phosphate + H+ + NADPH <-> 2-C-methyl-D-erythritol 4-phosphate + NADP+  (cytoplasm)
   Genes: PP_1597

3. 2-C-methyl-D-erythritol 4-phosphate cytidylyltransferase, EC 2.7.7.60
   2-C-methyl-D-erythritol 4-phosphate + CTP + H+ -> 4-(cytidine 5-diphospho)-2-C-methyl-D-erythritol + Diphosphate  (cytoplasm)
   Genes: PP_1614

4. 4-(cytidine 5-diphospho)-2-C-methyl-D-erythritol kinase, EC 2.7.1.148
   4-(cytidine 5-diphospho)-2-C-methyl-D-erythritol + ATP -> 2-phospho-4-(cytidine 5-diphospho)-2-C-methyl-D-erythritol + ADP + H+  (cytoplasm)
   Genes: PP_0723

5. 2-C-methyl-D-erythritol 2,4-cyclodiphosphate synthase, EC 4.6.1.12
   2-phospho-4-(cytidine 5-diphospho)-2-C-methyl-D-erythritol -> 2-C-methyl-D-erythritol 2,4-cyclodiphosphate + CMP  (cytoplasm)
   Genes: PP_1618

6. 2C-methyl-D-erythritol 2,4 cyclodiphosphate dehydratase, EC 1.17.7.1
   2-C-methyl-D-erythritol 2,4-cyclodiphosphate + NADH -> 1-hydroxy-2-methyl-2-(E)-butenyl 4-diphosphate + H2O + NAD+  (cytoplasm)
   Genes: PP_0853

7. 1-hydroxy-2-methyl-2-(E)-butenyl 4-diphosphate reductase (dmpp), EC 1.17.1.2
   1-hydroxy-2-methyl-2-(E)-butenyl 4-diphosphate + H+ + NADH -> Dimethylallyl diphosphate + H2O + NAD+  (cytoplasm)
   Genes: PP_0606

8. 4-hydroxy-3-methylbut-2-enyl diphosphate reductase (NADP), reversible, EC 1.17.1.2
   1-hydroxy-2-methyl-2-(E)-butenyl 4-diphosphate + H+ + NADPH <-> Dimethylallyl diphosphate + H2O + NADP+  (cytoplasm)
   Genes: PP_0606

9. 1-hydroxy-2-methyl-2-(E)-butenyl 4-diphosphate reductase (ipdp), EC 1.17.1.2
   1-hydroxy-2-methyl-2-(E)-butenyl 4-diphosphate + H+ + NADH -> H2O + Isopentenyl diphosphate + NAD+  (cytoplasm)
   Genes: PP_0606

10. all-trans-Heptaprenyltransferase, EC 2.5.1.90
   all-trans-Heptaprenyl diphosphate + Isopentenyl diphosphate -> all-trans-Octaprenyl diphosphate + Diphosphate  (cytoplasm)

11. trans-hexaprenyltranstransferase, EC 2.5.1.30
   all-trans-Hexaprenyl diphosphate + Isopentenyl diphosphate -> all-trans-Heptaprenyl diphosphate + Diphosphate  (cytoplasm)

12. Hexaprenyl-pyrophosphate-synthase, EC 2.5.1.83
   Farnesyl diphosphate + 3 Isopentenyl diphosphate -> all-trans-Hexaprenyl diphosphate + 3 Diphosphate  (cytoplasm)

13. isopentenyl-diphosphateNAD(P)+ oxidoreductase, EC 1.17.1.2
   1-hydroxy-2-methyl-2-(E)-butenyl 4-diphosphate + H+ + NADPH -> H2O + Isopentenyl diphosphate + NADP+  (cytoplasm)
   Genes: PP_0606

14. solanesyl-diphosphate:4-hydroxybenzoate nonaprenyltransferase
   4-hydroxybenzoate + all-trans-Nonaprenyl diphosphate; solanesyl diphosphate <-> Nonaprenyl-4-hydroxybenzoate + Diphosphate  (cytoplasm)
   Genes: PP_5318

Genes: PP_0723, PP_0606, PP_1597, 160488.4.563.peg, PP_0853, PP_1618, PP_1614, PP_5318

Subsystem: Terpenoid backbone biosynthesis